alpha-Linolenic acid metabolism - Bacillus thuringiensis YBT-1518
KEGG pathway bthu00592
Organism: Bacillus thuringiensis YBT-1518 (Prokaryotes > Bacteria > Bacilli > Bacillus)
Projected from a reference pathway through KEGG orthologs, so not all of it need apply to this organism.
Class: Metabolism > Lipid metabolism

[Reactions]
3-Oxo-OPC8-CoA => OPC6-CoA. OPC6-CoA + Acetyl-CoA <=> CoA + 3-Oxo-OPC8-CoA (R07891, EC 2.3.1.16). Catalysed by acetyl-CoA acyltransferase: YBT1518_27825.
3-Oxo-OPC6-CoA => OPC4-CoA. OPC4-CoA + Acetyl-CoA <=> CoA + 3-Oxo-OPC6-CoA (R07895, EC 2.3.1.16). Catalysed by acetyl-CoA acyltransferase: YBT1518_27825.
3-Oxo-OPC4-CoA => (+)-7-Isojasmonic acid CoA. (+)-7-Isojasmonic acid CoA + Acetyl-CoA <=> CoA + 3-Oxo-OPC4-CoA (R07899, EC 2.3.1.16). Catalysed by acetyl-CoA acyltransferase: YBT1518_27825.
